One subsystem of gapfilled_cpd00067_c0 (C-CoMP-STC/GEM-mit1002), a genome-scale metabolic model of an organism or community that the file does not name: 18 reactions and 14 genes.
The model file names no subsystems; reactions are grouped by the subsystem or pathway that their identifiers have in BiGG, VMH, KEGG or MetaCyc, so a group may be only a fragment of its pathway.

reaction | equation | compartment | EC | gene rule | PMID
5-Amino-2-oxopentanoate:2-oxoglutarate aminotransferase | 2-Oxoglutarate + L-histidinol-phosphate <-> L-Glutamate + imidazole acetol-phosphate | cytosol | 2.6.1.9 | 2548 | -
N-Formimino-L-glutamate formiminohydrolase | L-Glutamate + Formamide -> H2O + N-Formimino-L-glutamate | cytosol | 3.5.3.8 | 878 | -
N-Formimino-L-glutamate iminohydrolase | H2O + N-Formimino-L-glutamate <-> NH3 + N-Formyl-L-glutamate | cytosol | 3.5.3.13 | - | -
N-Formyl-L-glutamate amidohydrolase | H2O + N-Formyl-L-glutamate <-> L-Glutamate + Formate | cytosol | 3.5.1.68 | - | -
5-Formiminotetrahydrofolate:L-glutamate N-formiminotransferase | L-Glutamate + 5-Formiminotetrahydrofolate <-> Tetrahydrofolate + N-Formimino-L-glutamate | cytosol | 2.1.2.5 | - | -
1-(5-phospho-D-ribosyl)-ATP:diphosphate phospho-alpha-D-ribosyl-transferase | ATP + PRPP -> PPi + H+ + Phosphoribosyl-ATP | cytosol | 2.4.2.17 | 2546 | -
Phosphoribosyl-ATP pyrophosphohydrolase | H2O + Phosphoribosyl-ATP -> PPi + 2 H+ + Phosphoribosyl-AMP | cytosol | 3.6.1.31 | 2553 | -
1-(5-phospho-D-ribosyl)-AMP 1,6-hydrolase | H2O + Phosphoribosyl-AMP <-> phosphoribosylformiminoaicar-phosphate | cytosol | 3.5.4.19 | 2553 | -
N-(5'-Phospho-D-ribosylformimino)-5-amino-1- (5''-phospho-D-ribosyl)-4-imidazolecarboxamide ketol-isomerase | H+ + phosphoribosylformiminoaicar-phosphate <-> phosphoribulosylformimino-AICAR-phosphate | cytosol | 5.3.1.16 | 2551 | -
Imidazole-glycerol-3-phosphate synthase | L-Glutamine + phosphoribulosylformimino-AICAR-phosphate -> L-Glutamate + 2 H+ + D-erythro-imidazol-glycerol-phosphate + AICAR | cytosol | 2.4.2.-, 4.1.3.-, 4.3.2.10 | 2550 or 2552 | -
D-erythro-1-(Imidazol-4-yl)glycerol 3-phosphate hydro-lyase | D-erythro-imidazol-glycerol-phosphate -> H2O + imidazole acetol-phosphate | cytosol | 4.2.1.19 | 2549 | -
L-Histidinol-phosphate phosphohydrolase | H2O + L-histidinol-phosphate -> Phosphate + L-Histidinol | cytosol | 3.1.3.15 | 2549 | -
L-Histidinol:NAD+ oxidoreductase | NAD + L-Histidinol <-> NADH + H+ + L-Histidinal | cytosol | 1.1.1.23 | 2547 | -
L-Histidinal:NAD+ oxidoreductase | H2O + NAD + L-Histidinal -> NADH + 2 H+ + L-Histidine | cytosol | 1.1.1.23 | 2547 | -
L-histidine ammonia-lyase (urocanate-forming) | L-Histidine -> NH3 + Urocanate | cytosol | 4.3.1.3 | 882 | -
4,5-Dihydro-4-oxo-5-imidazolepropanoate hydro-lyase | H+ + 4-Imidazolone-5-propanoate <-> H2O + Urocanate | cytosol | 4.2.1.49 | 881 | -
4-imidazolone-5-propanoate amidohydrolase | H2O + H+ + 4-Imidazolone-5-propanoate -> N-Formimino-L-glutamate | cytosol | 3.5.2.7 | 879 | -
Imidazole acetaldehyde:NAD+ oxidoreductase | H2O + NAD + Imidazole acetaldehyde -> NADH + 2 H+ + 4-Imidazoleacetate | cytosol | 1.2.1.3 | 517 or 3212 | -

Subsystem: Histidine metabolism